# Biosynthesis of various other secondary metabolites - Pseudomonas sp. KUIN-1
KEGG pathway psku00997
Organism: Pseudomonas sp. KUIN-1 (Prokaryotes > Bacteria > other Gammaproteobacteria > Pseudomonas)
Projected from a reference pathway through KEGG orthologs, so not all of it need apply to this organism.
Class: Metabolism > Biosynthesis of other secondary metabolites

[Reactions]
- O-Phospho-L-serine => N-[(2S)-2-Amino-2-carboxyethyl]-L-glutamate. O-Phospho-L-serine + L-Glutamate <=> N-[(2S)-2-Amino-2-carboxyethyl]-L-glutamate + Orthophosphate (R11705, EC 2.5.1.140). Catalysed by N-(2-amino-2-carboxyethyl)-L-glutamate synthase: KUIN1_27390.
- 2-[(2-Aminoethylcarbamoyl)methyl]-2-hydroxybutanedioate => 2-[(L-Alanin-3-ylcarbamoyl)methyl]-3-(2-aminoethylcarbamoyl)-2-hydroxypropanoate. ATP + 2-[(2-Aminoethylcarbamoyl)methyl]-2-hydroxybutanedioate + L-2,3-Diaminopropanoate <=> AMP + Diphosphate + 2-[(L-Alanin-3-ylcarbamoyl)methyl]-3-(2-aminoethylcarbamoyl)-2-hydroxypropanoate (R12311, EC 6.3.2.55). Catalysed by 2-[(L-alanin-3-ylcarbamoyl)methyl]-3-(2-aminoethylcarbamoyl)-2-hydroxypropanoate/diaminobutyryl-citryl-ethanolamine synthase: KUIN1_25720.
- 2-[(L-Alanin-3-ylcarbamoyl)methyl]-3-(2-aminoethylcarbamoyl)-2-hydroxypropanoate => Staphyloferrin B. ATP + 2-[(L-Alanin-3-ylcarbamoyl)methyl]-3-(2-aminoethylcarbamoyl)-2-hydroxypropanoate + 2-Oxoglutarate <=> AMP + Diphosphate + Staphyloferrin B (R12312, EC 6.3.2.56). Catalysed by staphyloferrin B/achromobactin synthase: KUIN1_25740.
